output_orthofinder_from_HS (PaulineGHG/aucomana): glycolysis V (Pyrococcus)
Organism: an organism or community that the file does not name
7 reactions and 11 genes.

reaction | equation | compartment | EC | gene rule | PMID
2PGADEHYDRAT-RXN: phosphopyruvate hydratase | 2-phospho-D-glycerate <=> H2O + phosphoenolpyruvate | cytosol | - | EC042_2978 | -
PEPDEPHOS-RXN: pyruvate kinase I | H+ + phosphoenolpyruvate + ADP => pyruvate + ATP | cytosol | - | (EC042_2021) or (EC042_1843) | -
PEPSYNTH-RXN: phosphoenolpyruvate synthase | H2O + ATP + pyruvate <=> 2 H+ + phosphate + phosphoenolpyruvate + AMP | cytosol | - | EC042_1869 | -
3PGAREARR-RXN: 2,3-bisphosphoglycerate-dependent phosphoglycerate mutase | 2-phospho-D-glycerate <=> 3-phospho-D-glycerate | cytosol | - | (EC042_3922) or (EC042_0775) | -
F16ALDOLASE-RXN: fructose-bisphosphate aldolase, class II family | β-D-fructose 1,6-bisphosphate <=> glycerone phosphate + D-glyceraldehyde 3-phosphate | cytosol | - | (EC042_3134) or (EC042_2329) or (EC042_1939) | -
TRIOSEPISOMERIZATION-RXN: triosephosphate isomerase | D-glyceraldehyde 3-phosphate <=> glycerone phosphate | cytosol | - | EC042_4293 | -
PGLUCISOM-RXN: glucose-6-phosphate isomerase | D-glucopyranose 6-phosphate <=> β-D-fructofuranose 6-phosphate | cytosol | - | EC042_4395 | -